A KEGG organism pathway
Organism: Dehalobacter sp. TBBPA1 (Prokaryotes > Bacteria > Clostridia > Dehalobacter)
Projected from a reference pathway through KEGG orthologs, so not all of it need apply to this organism.
Only part of this genome's gene assignments is listed here.

Reactions:
  2-Oxo-3-hydroxy-4-phosphobutanoate <=> O-Phospho-4-hydroxy-L-threonine. O-Phospho-4-hydroxy-L-threonine + 2-Oxoglutarate <=> 2-Oxo-3-hydroxy-4-phosphobutanoate + L-Glutamate (R05085, EC 2.6.1.52). Catalysed by phosphoserine aminotransferase: serC (AB3489_00680).
  D-Ribose 5-phosphate + D-Glyceraldehyde 3-phosphate + L-Glutamine => Pyridoxal phosphate. D-Ribose 5-phosphate + D-Glyceraldehyde 3-phosphate + L-Glutamine <=> Pyridoxal phosphate + L-Glutamate + 3 H2O + Orthophosphate (R10089, EC 4.3.3.6). Catalysed by pyridoxal 5'-phosphate synthase pdxS subunit: pdxS (AB3489_00035), pdxS (AB3489_02710).

Name of this pathway: Vitamin B6 metabolism - Dehalobacter sp. TBBPA1
KEGG pathway deht00750
Class: Metabolism > Metabolism of cofactors and vitamins
